Glycolysis/gluconeogenesis in an organism or community that the file does not name
Subsystem of Model Exported from COBRA Toolbox (CarolinSchulte/Rlv3481-lifestyles), a genome-scale metabolic model of an organism or community that the file does not name. It holds 5 reactions and 6 genes.

1. pyruvate kinase (rxn00148), EC 2.7.1.40
   ADP + Phosphoenolpyruvate + H+ => ATP + Pyruvate  (cytosol_0)
   Genes: RL_RS20955
   Note: Gene required for growth in minimal media, enzyme activity measured

2. phosphopyruvate hydratase - enolase (rxn00459), EC 4.2.1.11
   H2O + Phosphoenolpyruvate => 2-Phospho-D-glycerate  (cytosol_0)
   Genes: RL_RS11595
   Note: Gene required for growth in minimal media, enzyme activity measured

3. phosphoglycerate mutase (rxn01106), EC 5.4.2.11
   2-Phospho-D-glycerate => 3-Phosphoglycerate  (cytosol_0)
   Genes: RL_RS00945 and RL_RS05250
   Note: Gene required for growth in minimal media, enzyme activity measured

4. phosphoglycerate kinase (rxn01100), EC 2.7.2.3
   ATP + 3-Phosphoglycerate => ADP + 1,3-Bisphospho-D-glycerate  (cytosol_0)
   Genes: RL_RS20700
   Note: Gene non-essential for growth in minimal media; enzyme activity measured

5. glyceraldehyde 3-phosphate dehydrogenase (rxn00781), EC 1.2.1.12
   NADH + H+ + 1,3-Bisphospho-D-glycerate => NAD + Phosphate + Glyceraldehyde3-phosphate  (cytosol_0)
   Genes: RL_RS20675
   Note: Gene required for growth in minimal media, enzyme activity measured

Genes: RL_RS20955, RL_RS11595, RL_RS20675, RL_RS20700, RL_RS00945, RL_RS05250